A KEGG organism pathway
Organism: Methylacidiphilum kamchatkense (Prokaryotes > Bacteria > Verrucomicrobiota > Methylacidiphilum) (part 5 of 5)
Derived from the reference map by orthology, which does not show that the pathway is active here.

Further reactions:
Heme <=> Heme O. Heme + H2O + trans,trans-Farnesyl diphosphate <=> Heme O + Diphosphate (R07411, EC 2.5.1.141). Catalysed by heme o synthase: kam1_1442.
Heme O <=> Heme A. Heme O + H2O + 2 Acceptor <=> Heme A + 2 Reduced acceptor (R07412, EC 1.17.99.9). Catalysed by heme a synthase: kam1_1441.
Hydroxyproline <=> L-1-Pyrroline-3-hydroxy-5-carboxylate. Hydroxyproline + NAD+ <=> L-1-Pyrroline-3-hydroxy-5-carboxylate + NADH + H+ (R03291, EC 1.5.1.2). Catalysed by pyrroline-5-carboxylate reductase: kam1_1956.
Hydroxyproline <=> L-1-Pyrroline-3-hydroxy-5-carboxylate. Hydroxyproline + NADP+ <=> L-1-Pyrroline-3-hydroxy-5-carboxylate + NADPH + H+ (R03293, EC 1.5.1.2). Catalysed by pyrroline-5-carboxylate reductase: kam1_1956.
alpha-D-Ribose 1-phosphate <=> D-Ribose 5-phosphate (R01057, EC 5.4.2.2). Catalysed by phosphoglucomutase: kam1_185.
UMP <=> UTP. UTP + H2O <=> UMP + Diphosphate (R00662, EC 3.6.1.9). Catalysed by nucleoside triphosphate diphosphatase: kam1_1599.
UMP <=> Uracil. UMP + Diphosphate <=> Uracil + 5-Phospho-alpha-D-ribose 1-diphosphate (R00966, EC 2.4.2.9). Catalysed by uracil phosphoribosyltransferase: kam1_1112.
Thiamin diphosphate <=> Thiamin triphosphate. Thiamin diphosphate + ADP <=> Thiamin triphosphate + AMP (R11319, EC 2.7.4.3). Catalysed by adenylate kinase: kam1_894.
Inositol 1-phosphate <=> myo-Inositol. Inositol 1-phosphate + H2O <=> myo-Inositol + Orthophosphate (R01185, EC 3.1.3.25). Catalysed by myo-inositol-1(or 4)-monophosphatase: kam1_106.
Triacylated phosphatidyl-myo-inositol dimannoside <=> Triacylated phosphatidyl-myo-inositol trimannoside. GDP-D-mannose + Triacylated phosphatidyl-myo-inositol dimannoside <=> GDP + Triacylated phosphatidyl-myo-inositol trimannoside (R11994, EC 2.4.1.-). Catalysed by alpha-1,6-mannosyltransferase: kam1_1196, kam1_329.
Menaquinone <=> Menaquinol. Menaquinone + H+ + NADH <=> Menaquinol + NAD+ (R02964, EC 1.6.5.2). Catalysed by NAD(P)H dehydrogenase (quinone): kam1_1352.
2-Polyprenyl-6-methoxy-1,4-benzoquinone <=> 2-Polyprenyl-3-methyl-6-methoxy-1,4-benzoquinone. 2-Polyprenyl-6-methoxy-1,4-benzoquinone + S-Adenosyl-L-methionine <=> 2-Polyprenyl-3-methyl-6-methoxy-1,4-benzoquinone + S-Adenosyl-L-homocysteine (R08774). Catalysed by demethylmenaquinone methyltransferase / 2-methoxy-6-polyprenyl-1,4-benzoquinol methylase: kam1_1131.
Links Ubiquinol and Ubiquinone. 2 Ubiquinol + Oxygen + 4 H+ <=> 2 Ubiquinone + 2 H2O + 4 H+ (R11325, EC 7.1.1.7). Catalysed by cytochrome bd ubiquinol oxidase subunit I: kam1_845; cytochrome bd ubiquinol oxidase subunit II: kam1_846.
L-Aspartate 4-semialdehyde <=> L-Homocysteine. Hydrogen sulfide + L-Aspartate 4-semialdehyde + 2 Reduced ferredoxin + 2 H+ <=> L-Homocysteine + H2O + 2 Oxidized ferredoxin (R12505, EC 2.8.1.16). Catalysed by L-aspartate semialdehyde sulfurtransferase ferredoxin: napF2 (kam1_1242).
meso-2,6-Diaminoheptanedioate <=> UDP-N-acetylmuramoyl-L-alanyl-gamma-D-glutamyl-meso-2,6-diaminopimelate. ATP + UDP-N-acetylmuramoyl-L-alanyl-D-glutamate + meso-2,6-Diaminoheptanedioate <=> ADP + Orthophosphate + UDP-N-acetylmuramoyl-L-alanyl-gamma-D-glutamyl-meso-2,6-diaminopimelate (R02788, EC 6.3.2.13). Catalysed by UDP-N-acetylmuramoyl-L-alanyl-D-glutamate--2,6-diaminopimelate ligase: kam1_1431.
UDP-N-acetylmuramoyl-L-alanyl-gamma-D-glutamyl-meso-2,6-diaminopimelate <=> UDP-N-acetylmuramoyl-L-alanyl-D-glutamyl-6-carboxy-L-lysyl-D-alanyl-D-alanine. ATP + UDP-N-acetylmuramoyl-L-alanyl-gamma-D-glutamyl-meso-2,6-diaminopimelate + D-Alanyl-D-alanine <=> ADP + Orthophosphate + UDP-N-acetylmuramoyl-L-alanyl-D-glutamyl-6-carboxy-L-lysyl-D-alanyl-D-alanine (R04617, EC 6.3.2.10). Catalysed by UDP-N-acetylmuramoyl-tripeptide--D-alanyl-D-alanine ligase: kam1_1430.
UDP-N-acetylmuramoyl-L-alanyl-D-glutamyl-6-carboxy-L-lysyl-D-alanyl-D-alanine <=> Undecaprenyl-diphospho-N-acetylmuramoyl-L-alanyl-D-glutamyl-meso-2,6-diaminopimeloyl-D-alanyl-D-alanine. UDP-N-acetylmuramoyl-L-alanyl-D-glutamyl-6-carboxy-L-lysyl-D-alanyl-D-alanine + di-trans,poly-cis-Undecaprenyl phosphate <=> UMP + Undecaprenyl-diphospho-N-acetylmuramoyl-L-alanyl-D-glutamyl-meso-2,6-diaminopimeloyl-D-alanyl-D-alanine (R05630, EC 2.7.8.13). Catalysed by phospho-N-acetylmuramoyl-pentapeptide-transferase: kam1_1429.
Undecaprenyl-diphospho-N-acetylmuramoyl-L-alanyl-D-glutamyl-meso-2,6-diaminopimeloyl-D-alanyl-D-alanine <=> Undecaprenyl-diphospho-N-acetylmuramoyl-(N-acetylglucosamine)-L-alanyl-D-glutamyl-meso-2,6-diaminopimeloyl-D-alanyl-D-alanine. Undecaprenyl-diphospho-N-acetylmuramoyl-L-alanyl-D-glutamyl-meso-2,6-diaminopimeloyl-D-alanyl-D-alanine + UDP-N-acetyl-alpha-D-glucosamine <=> Undecaprenyl-diphospho-N-acetylmuramoyl-(N-acetylglucosamine)-L-alanyl-D-glutamyl-meso-2,6-diaminopimeloyl-D-alanyl-D-alanine + UDP (R05032, EC 2.4.1.227). Catalysed by UDP-N-acetylglucosamine--N-acetylmuramyl-(pentapeptide) pyrophosphoryl-undecaprenol N-acetylglucosamine transferase: kam1_1425.
UDP-glucose <=> D-Glucose 1-phosphate. UDP-glucose + H2O <=> UMP + D-Glucose 1-phosphate (R00287, EC 3.6.1.9). Catalysed by nucleoside triphosphate diphosphatase: kam1_1599.
Cellobiose <=> D-Glucose. Cellobiose + H2O <=> 2 D-Glucose (R00306, EC 3.2.1.21). Catalysed by beta-glucosidase: kam1_1968; beta-glucosidase: kam1_979.
Cellodextrin <=> Cellobiose. Cellodextrin + (n-2) H2O <=> (n-2) D-Glucose + Cellobiose (R02887, EC 3.2.1.21). Catalysed by beta-glucosidase: kam1_1968; beta-glucosidase: kam1_979.
beta-D-Glucoside <=> D-Glucose. beta-D-Glucoside + H2O <=> D-Glucose + ROH (R03527, EC 3.2.1.21). Catalysed by beta-glucosidase: kam1_1968; beta-glucosidase: kam1_979.
3,4-Dihydroxyphenylacetaldehyde <=> 3,4-Dihydroxyphenylacetate. 3,4-Dihydroxyphenylacetaldehyde + NAD+ + H2O <=> 3,4-Dihydroxyphenylacetate + NADH + H+ (R03300, EC 1.2.1.39). Catalysed by phenylacetaldehyde dehydrogenase: kam1_2081, kam1_495.
Nicotinate D-ribonucleotide <=> Nicotinate. Nicotinate D-ribonucleotide + Diphosphate + ADP + Orthophosphate <=> Nicotinate + 5-Phospho-alpha-D-ribose 1-diphosphate + ATP + H2O + H+ (R01724, EC 6.3.4.21). Catalysed by nicotinate phosphoribosyltransferase: kam1_911.
Nicotinate D-ribonucleotide <=> Deamino-NAD+. Deamino-NAD+ + H2O <=> AMP + Nicotinate D-ribonucleotide (R03004, EC 3.6.1.9). Catalysed by nucleoside triphosphate diphosphatase: kam1_1599.
NAD+ <=> NADP+. ATP + NAD+ <=> ADP + NADP+ (R00104, EC 2.7.1.23). Catalysed by NAD+ kinase: kam1_282.
NAD+ <=> NADP+. NADPH + NAD+ + H+ <=> NADP+ + NADH + H+ (R13176, EC 7.1.1.1). Catalysed by proton-translocating NAD(P)+ transhydrogenase subunit alpha: kam1_1492, pntA (kam1_1494); proton-translocating NAD(P)+ transhydrogenase subunit beta: pntB (kam1_1495).
dGDP <=> dGTP. dGTP + Pyruvate <=> dGDP + Phosphoenolpyruvate (R01858, EC 2.7.1.40). Catalysed by pyruvate kinase: kam1_2097, kam1_83.
dGDP <=> dGMP. ATP + dGMP <=> ADP + dGDP (R02090, EC 2.7.4.8). Catalysed by guanylate kinase: kam1_295.
GDP-mannose <=> GDP-L-gulose (R07672, EC 5.1.3.18). Catalysed by GDP-D-mannose 3', 5'-epimerase: kam1_2033.
GDP-L-gulose <=> GDP-L-galactose (R07673, EC 5.1.3.-). Catalysed by GDP-D-mannose 3', 5'-epimerase: kam1_2033.
L-Alanine <=> Pyruvate. L-Alanine + NAD+ + H2O <=> Pyruvate + Ammonia + NADH + H+ (R00396, EC 1.4.1.1). Catalysed by alanine dehydrogenase: kam1_1782.
L-Alanine <=> D-Alanine (R00401, EC 5.1.1.1). Catalysed by alanine racemase: kam1_71.
Formate <=> CO2. Formate + NAD+ <=> H+ + CO2 + NADH (R00519, EC 1.17.1.9). Catalysed by formate dehydrogenase: hpr (kam1_1335); formate dehydrogenase major subunit: kam1_1221; formate dehydrogenase iron-sulfur subunit: kam1_1222; formate dehydrogenase subunit delta: kam1_1220; formate dehydrogenase subunit gamma: kam1_1224.
Indole <=> L-Tryptophan. L-Serine + Indole <=> L-Tryptophan + H2O (R00674, EC 4.2.1.20). Catalysed by tryptophan synthase alpha chain: kam1_2071; tryptophan synthase beta chain: kam1_294.
Pyridoxal phosphate <=> Pyridoxamine phosphate. Pyridoxamine phosphate + H2O + Oxygen <=> Pyridoxal phosphate + Ammonia + Hydrogen peroxide (R00277, EC 1.4.3.5). Catalysed by pyridoxamine 5'-phosphate oxidase: kam1_1150.
O-Phospho-L-serine <=> L-Cysteine. O-Phospho-L-serine + Hydrogen sulfide <=> L-Cysteine + Orthophosphate (R07274, EC 2.5.1.47). Catalysed by cysteine synthase: cysK.
dTTP <=> dTMP. dTTP + H2O <=> dTMP + Diphosphate (R11323, EC 3.6.1.9). Catalysed by nucleoside triphosphate diphosphatase: kam1_1599.
7,8-Diaminononanoate <=> 8-Amino-7-(carboxyamino)nonanoate. 7,8-Diaminononanoate + CO2 <=> 8-Amino-7-(carboxyamino)nonanoate (R12933, EC 6.3.3.3). Catalysed by dethiobiotin synthetase: kam1_1148.
Biotin <=> Biotinyl-5'-AMP. ATP + Biotin <=> Diphosphate + Biotinyl-5'-AMP (R01074, EC 6.3.4.15). Catalysed by BirA family transcriptional regulator, biotin operon repressor / biotin---[acetyl-CoA-carboxylase] ligase: kam1_720.
Biotinyl-5'-AMP <=> Holo-[carboxylase]. Biotinyl-5'-AMP + Apo-[carboxylase] <=> AMP + Holo-[carboxylase] (R05145, EC 6.3.4.15). Catalysed by BirA family transcriptional regulator, biotin operon repressor / biotin---[acetyl-CoA-carboxylase] ligase: kam1_720.
HCO3- <=> CO2. HCO3- + H+ <=> CO2 + H2O (R10092, EC 4.2.1.1). Catalysed by carbonic anhydrase: kam1_749.
alpha-Maltose 1-phosphate <=> Amylose. alpha-Maltose 1-phosphate + Amylose(n) <=> Orthophosphate + Amylose(n+2) (R09994, EC 2.4.99.16). Catalysed by starch synthase (maltosyl-transferring): kam1_325.
Starch <=> Dextrin. Starch <=> Dextrin + Maltose (R02112, EC 3.2.1.1). Catalysed by maltose alpha-D-glucosyltransferase / alpha-amylase: kam1_1036, kam1_1037.
Maltodextrin <=> Maltose. Maltodextrin + H2O <=> Maltose (R11262, EC 3.2.1.1). Catalysed by maltose alpha-D-glucosyltransferase / alpha-amylase: kam1_1036, kam1_1037.
Maltose <=> alpha,alpha-Trehalose (R01557, EC 5.4.99.16). Catalysed by maltose alpha-D-glucosyltransferase / alpha-amylase: kam1_1036, kam1_1037.
Maltose <=> D-Glucose. Amylose + n D-Glucose <=> n Maltose (R05196, EC 2.4.1.25). Catalysed by 4-alpha-glucanotransferase: kam1_972; 4-alpha-glucanotransferase: kam1_1342, kam1_377.
Maltose <=> alpha-Maltose 1-phosphate. ATP + Maltose <=> ADP + alpha-Maltose 1-phosphate (R09945, EC 2.7.1.175). Catalysed by maltokinase: kam1_326.
4a-Hydroxytetrahydrobiopterin <=> Dihydrobiopterin. 4a-Hydroxytetrahydrobiopterin <=> Dihydrobiopterin + H2O (R04734, EC 4.2.1.96). Catalysed by 4a-hydroxytetrahydrobiopterin dehydratase: kam1_1018.
Naringenin <=> Naringenin 7-O-beta-D-glucoside. Naringenin 7-O-beta-D-glucoside + H2O <=> Naringenin + beta-D-Glucose (R13081, EC 3.2.1.21). Catalysed by beta-glucosidase: kam1_1968; beta-glucosidase: kam1_979.
(S)-4-Hydroxymandelonitrile <=> Dhurrin. Dhurrin + H2O <=> (S)-4-Hydroxymandelonitrile + beta-D-Glucose (R10035, EC 3.2.1.21). Catalysed by beta-glucosidase: kam1_1968; beta-glucosidase: kam1_979.
Reduced FMN <=> Prenylated FMNH2. Dimethylallyl phosphate + Reduced FMN <=> Prenylated FMNH2 + Orthophosphate (R11225, EC 2.5.1.129). Catalysed by flavin prenyltransferase: kam1_399.
Methylamine <=> Formaldehyde. Methylamine + H2O + 2 Amicyanin <=> Formaldehyde + Ammonia + 2 Reduced amicyanin + 2 H+ (R00606, EC 1.4.9.1). Catalysed by methylamine dehydrogenase light chain: kam1_317; methylamine dehydrogenase heavy chain: kam1_320.
Molybdoenzyme molybdenum cofactor <=> Guanylyl molybdenum cofactor. Molybdoenzyme molybdenum cofactor + GTP <=> Guanylyl molybdenum cofactor + Diphosphate (R11581, EC 2.7.7.77). Catalysed by molybdenum cofactor guanylyltransferase: kam1_998.
Propanoate <=> Propanoyl-CoA. ATP + Propanoate + CoA <=> AMP + Diphosphate + Propanoyl-CoA (R00925, EC 6.2.1.1). Catalysed by acetyl-CoA synthetase: kam1_1970.
Propanoate <=> Propanoyl phosphate. ATP + Propanoate <=> ADP + Propanoyl phosphate (R01353, EC 2.7.2.1). Catalysed by acetate kinase: kam1_1858.
D-Tagatose 6-phosphate <=> D-Tagatose 1,6-bisphosphate. D-Tagatose 6-phosphate + ATP <=> D-Tagatose 1,6-bisphosphate + ADP (R03236, EC 2.7.1.11). Catalysed by ATP-dependent phosphofructokinase / diphosphate-dependent phosphofructokinase: kam1_204.
myo-Inositol 4-phosphate <=> myo-Inositol. myo-Inositol 4-phosphate + H2O <=> myo-Inositol + Orthophosphate (R01186, EC 3.1.3.25). Catalysed by myo-inositol-1(or 4)-monophosphatase: kam1_106.
Agmatine <=> N-Carbamoylputrescine. Agmatine + H2O <=> N-Carbamoylputrescine + Ammonia (R01416, EC 3.5.3.12). Catalysed by agmatine deiminase: kam1_992.
N-Carbamoylputrescine <=> Putrescine. N-Carbamoylputrescine + H2O <=> Putrescine + CO2 + Ammonia (R01152, EC 3.5.1.53). Catalysed by N-carbamoylputrescine amidase: kam1_991.
3,4-Dihydroxymandelaldehyde <=> 3,4-Dihydroxyphenylethyleneglycol. 3,4-Dihydroxyphenylethyleneglycol + NAD+ <=> 3,4-Dihydroxymandelaldehyde + NADH + H+ (R04880, EC 1.1.1.1). Catalysed by alcohol dehydrogenase, propanol-preferring: kam1_1881, kam1_617.
Creatinine <=> N-Methylhydantoin. Creatinine + H2O <=> N-Methylhydantoin + Ammonia (R02922, EC 3.5.4.21). Catalysed by cytosine/creatinine deaminase: kam1_1238.
N-Methylhydantoin <=> N-Carbamoylsarcosine. ATP + N-Methylhydantoin + 2 H2O <=> ADP + Orthophosphate + N-Carbamoylsarcosine (R03187, EC 3.5.2.14). Catalysed by N-methylhydantoinase A: kam1_660; N-methylhydantoinase B: kam1_661.
L-Glutamate 5-semialdehyde <=> L-Glutamate. L-Glutamate 5-semialdehyde + NAD+ + H2O <=> L-Glutamate + NADH + H+ (R00245, EC 1.2.1.88). Catalysed by RHH-type transcriptional regulator, proline utilization regulon repressor / proline dehydrogenase / delta 1-pyrroline-5-carboxylate dehydrogenase: kam1_1530.
3'-Phosphoadenylyl sulfate <=> Adenylyl sulfate. 3'-Phosphoadenylyl sulfate + H2O <=> Adenylyl sulfate + Orthophosphate (R00508, EC 3.1.3.7). Catalysed by bifunctional oligoribonuclease and PAP phosphatase NrnA: kam1_183.
sn-Glycerol 3-phosphate <=> Glycerone phosphate. sn-Glycerol 3-phosphate + NAD+ <=> Glycerone phosphate + NADH + H+ (R00842, EC 1.1.1.94). Catalysed by glycerol-3-phosphate dehydrogenase (NAD(P)+): kam1_1960.
sn-Glycerol 3-phosphate <=> Glycerone phosphate. sn-Glycerol 3-phosphate + NADP+ <=> Glycerone phosphate + NADPH + H+ (R00844, EC 1.1.1.94). Catalysed by glycerol-3-phosphate dehydrogenase (NAD(P)+): kam1_1960.
sn-Glycerol 3-phosphate <=> Glycerol. ATP + Glycerol <=> ADP + sn-Glycerol 3-phosphate (R00847, EC 2.7.1.30). Catalysed by glycerol kinase: kam1_1732.
sn-Glycerol 3-phosphate <=> 1-Acyl-sn-glycerol 3-phosphate. Acyl phosphate + sn-Glycerol 3-phosphate <=> 1-Acyl-sn-glycerol 3-phosphate + Orthophosphate (R12241, EC 2.3.1.275). Catalysed by acyl phosphate:glycerol-3-phosphate acyltransferase: kam1_1959.
1,2-Diacyl-sn-glycerol <=> 3-D-Glucosyl-1,2-diacylglycerol. UDP-glucose + 1,2-Diacyl-sn-glycerol <=> UDP + 3-D-Glucosyl-1,2-diacylglycerol (R02689, EC 2.4.1.315). Catalysed by processive 1,2-diacylglycerol beta-glucosyltransferase: kam1_719, kam1_980.
3-D-Glucosyl-1,2-diacylglycerol <=> Diglucosyldiacylglycerol. 3-D-Glucosyl-1,2-diacylglycerol + UDP-glucose <=> Diglucosyldiacylglycerol + UDP (R04377, EC 2.4.1.315). Catalysed by processive 1,2-diacylglycerol beta-glucosyltransferase: kam1_719, kam1_980.
N-Acetyl-D-glucosamine 6-phosphate <=> D-Glucosamine 6-phosphate. N-Acetyl-D-glucosamine 6-phosphate + H2O <=> D-Glucosamine 6-phosphate + Acetate (R02059, EC 3.5.1.25). Catalysed by N-acetylglucosamine-6-phosphate deacetylase: kam1_1527.
N-Acetyl-D-glucosamine 6-phosphate <=> N-Acetylmuramic acid 6-phosphate. (R)-Lactate + N-Acetyl-D-glucosamine 6-phosphate <=> N-Acetylmuramic acid 6-phosphate + H2O (R08555, EC 4.2.1.126). Catalysed by N-acetylmuramic acid 6-phosphate etherase: kam1_1729.
CDP-diacylglycerol <=> Phosphatidylglycerophosphate. CDP-diacylglycerol + sn-Glycerol 3-phosphate <=> CMP + Phosphatidylglycerophosphate (R01801, EC 2.7.8.5). Catalysed by CDP-diacylglycerol---glycerol-3-phosphate 3-phosphatidyltransferase: kam1_2029.
CDP-diacylglycerol + Phosphatidylglycerol <=> Cardiolipin. Phosphatidylglycerol + CDP-diacylglycerol <=> Cardiolipin + CMP (R02030, EC 2.7.8.41). Catalysed by cardiolipin synthase (CMP-forming): kam1_1965.
D-Glucose 6-phosphate <=> D-Glucose. ATP + D-Glucose <=> ADP + D-Glucose 6-phosphate (R00299, EC 2.7.1.2). Catalysed by glucokinase: kam1_312.
D-Glucose 6-phosphate <=> D-Fructose 6-phosphate (R00771, EC 5.3.1.9). Catalysed by glucose-6-phosphate isomerase: kam1_1033.
Cys-Gly <=> Glycine + L-Cysteine. Cys-Gly + H2O <=> L-Cysteine + Glycine (R00899, EC 3.4.11.1). Catalysed by leucyl aminopeptidase: kam1_207.
R-S-Cysteinylglycine <=> S-Substituted L-cysteine. R-S-Cysteinylglycine + H2O <=> S-Substituted L-cysteine + Glycine (R04951, EC 3.4.11.1). Catalysed by leucyl aminopeptidase: kam1_207.
ITP <=> IMP. ITP + H2O <=> IMP + Diphosphate (R00720, EC 3.6.1.66). Catalysed by XTP/dITP diphosphohydrolase: kam1_1118; nucleoside triphosphate diphosphatase: kam1_1599.
Ethanol <=> Acetaldehyde. Ethanol + NAD+ <=> Acetaldehyde + NADH + H+ (R00754, EC 1.1.1.1). Catalysed by alcohol dehydrogenase, propanol-preferring: kam1_1881, kam1_617.
P1,P4-Bis(5'-uridyl) tetraphosphate <=> UTP. P1,P4-Bis(5'-uridyl) tetraphosphate + H2O <=> UTP + UMP (R00969, EC 3.6.1.17). Catalysed by bis(5'-nucleosidyl)-tetraphosphatase: kam1_578.
D-Ribose <=> D-Ribose 5-phosphate. ATP + D-Ribose <=> ADP + D-Ribose 5-phosphate (R01051, EC 2.7.1.15). Catalysed by ribokinase: kam1_1089.
P1,P4-Bis(5'-guanosyl) tetraphosphate <=> GTP. P1,P4-Bis(5'-guanosyl) tetraphosphate + H2O <=> GTP + GMP (R01232, EC 3.6.1.17). Catalysed by bis(5'-nucleosidyl)-tetraphosphatase: kam1_578.
Acyl-[acyl-carrier protein] <=> trans-2,3-Dehydroacyl-[acyl-carrier protein]. Acyl-[acyl-carrier protein] + NADP+ <=> trans-2,3-Dehydroacyl-[acyl-carrier protein] + NADPH + H+ (R01404, EC 1.3.1.10). Catalysed by enoyl-[acyl-carrier protein] reductase I: kam1_717.
5-Methylcytosine <=> Thymine. 5-Methylcytosine + H2O <=> Thymine + Ammonia (R01411, EC 3.5.4.1). Catalysed by cytosine/creatinine deaminase: kam1_1238.
Pyridoxal <=> Pyridoxamine. Pyridoxamine + H2O + Oxygen <=> Pyridoxal + Ammonia + Hydrogen peroxide (R01710, EC 1.4.3.5). Catalysed by pyridoxamine 5'-phosphate oxidase: kam1_1150.
Pyridoxal <=> Pyridoxine. Pyridoxine + Oxygen <=> Pyridoxal + Hydrogen peroxide (R01711, EC 1.4.3.5). Catalysed by pyridoxamine 5'-phosphate oxidase: kam1_1150.
(R)-S-Lactoylglutathione <=> (R)-Lactate. (R)-S-Lactoylglutathione + H2O <=> Glutathione + (R)-Lactate (R01736, EC 3.1.2.6). Catalysed by hydroxyacylglutathione hydrolase: kam1_721, kam1_978.
Nicotinamide D-ribonucleotide <=> NAD+. NAD+ + H2O <=> AMP + Nicotinamide D-ribonucleotide (R00103, EC 3.6.1.9). Catalysed by nucleoside triphosphate diphosphatase: kam1_1599.
Nicotinamide D-ribonucleotide <=> NAD+. ATP + Nicotinamide D-ribonucleotide <=> Diphosphate + NAD+ (R00137, EC 2.7.7.18). Catalysed by nicotinate-nucleotide adenylyltransferase: kam1_1379.
(R)-S-Lactoylglutathione <=> Methylglyoxal. (R)-S-Lactoylglutathione <=> Glutathione + Methylglyoxal (R02530, EC 4.4.1.5). Catalysed by lactoylglutathione lyase: kam1_1362, kam1_497.
beta-D-Fructose 6-phosphate <=> alpha-D-Glucose 6-phosphate. alpha-D-Glucose 6-phosphate <=> beta-D-Fructose 6-phosphate (R02740, EC 5.3.1.9). Catalysed by glucose-6-phosphate isomerase: kam1_1033.
2-Deoxy-D-ribose 5-phosphate <=> D-Glyceraldehyde 3-phosphate. 2-Deoxy-D-ribose 5-phosphate <=> D-Glyceraldehyde 3-phosphate + Acetaldehyde (R01066, EC 4.1.2.4). Catalysed by deoxyribose-phosphate aldolase: kam1_488.
2-Deoxy-D-ribose 5-phosphate <=> Deoxyribose. 2-Deoxy-D-ribose 5-phosphate + ADP <=> Deoxyribose + ATP (R02750, EC 2.7.1.15). Catalysed by ribokinase: kam1_1089.
3-Oxoacyl-[acyl-carrier protein] <=> (3R)-3-Hydroxyacyl-[acyl-carrier protein]. (3R)-3-Hydroxyacyl-[acyl-carrier protein] + NADP+ <=> 3-Oxoacyl-[acyl-carrier protein] + NADPH + H+ (R02767, EC 1.1.1.100). Catalysed by 3-oxoacyl-[acyl-carrier protein] reductase: kam1_1532, kam1_589.
(3R)-3-Hydroxyacyl-[acyl-carrier protein] <=> trans-2,3-Dehydroacyl-[acyl-carrier protein]. (3R)-3-Hydroxyacyl-[acyl-carrier protein] <=> trans-2,3-Dehydroacyl-[acyl-carrier protein] + H2O (R10208, EC 4.2.1.59). Catalysed by 3-hydroxyacyl-[acyl-carrier-protein] dehydratase: kam1_191.
UDP-N-acetylmuramoyl-L-alanyl-gamma-D-glutamyl-L-lysine <=> UDPMurNAc(oyl-L-Ala-D-gamma-Glu-L-Lys-D-Ala-D-Ala). ATP + UDP-N-acetylmuramoyl-L-alanyl-gamma-D-glutamyl-L-lysine + D-Alanyl-D-alanine <=> ADP + Orthophosphate + UDPMurNAc(oyl-L-Ala-D-gamma-Glu-L-Lys-D-Ala-D-Ala) (R04573, EC 6.3.2.10). Catalysed by UDP-N-acetylmuramoyl-tripeptide--D-alanyl-D-alanine ligase: kam1_1430.
UDPMurNAc(oyl-L-Ala-D-gamma-Glu-L-Lys-D-Ala-D-Ala) <=> MurAc(oyl-L-Ala-D-gamma-Glu-L-Lys-D-Ala-D-Ala)-diphospho-undecaprenol. UDPMurNAc(oyl-L-Ala-D-gamma-Glu-L-Lys-D-Ala-D-Ala) + di-trans,poly-cis-Undecaprenyl phosphate <=> UMP + MurAc(oyl-L-Ala-D-gamma-Glu-L-Lys-D-Ala-D-Ala)-diphospho-undecaprenol (R05629, EC 2.7.8.13). Catalysed by phospho-N-acetylmuramoyl-pentapeptide-transferase: kam1_1429.
MurAc(oyl-L-Ala-D-gamma-Glu-L-Lys-D-Ala-D-Ala)-diphospho-undecaprenol <=> Undecaprenyl-diphospho-N-acetylmuramoyl-(N-acetylglucosamine)-L-alanyl-gamma-D-glutamyl-L-lysyl-D-alanyl-D-alanine. MurAc(oyl-L-Ala-D-gamma-Glu-L-Lys-D-Ala-D-Ala)-diphospho-undecaprenol + UDP-N-acetyl-alpha-D-glucosamine <=> Undecaprenyl-diphospho-N-acetylmuramoyl-(N-acetylglucosamine)-L-alanyl-gamma-D-glutamyl-L-lysyl-D-alanyl-D-alanine + UDP (R05662, EC 2.4.1.227). Catalysed by UDP-N-acetylglucosamine--N-acetylmuramyl-(pentapeptide) pyrophosphoryl-undecaprenol N-acetylglucosamine transferase: kam1_1425.
P1,P4-Bis(5'-xanthosyl) tetraphosphate <=> XTP. P1,P4-Bis(5'-xanthosyl) tetraphosphate + H2O <=> XTP + Xanthosine 5'-phosphate (R02805, EC 3.6.1.17). Catalysed by bis(5'-nucleosidyl)-tetraphosphatase: kam1_578.
XTP <=> Xanthosine 5'-phosphate. XTP + H2O <=> Xanthosine 5'-phosphate + Diphosphate (R02720, EC 3.6.1.66). Catalysed by XTP/dITP diphosphohydrolase: kam1_1118.
Pantetheine <=> Pantetheine 4'-phosphate. ATP + Pantetheine <=> ADP + Pantetheine 4'-phosphate (R02971, EC 2.7.1.33). Catalysed by type III pantothenate kinase: kam1_1733.
UDP-N-acetylmuramoyl-L-alanine <=> UDP-N-acetylmuramate. ATP + UDP-N-acetylmuramate + L-Alanine <=> ADP + Orthophosphate + UDP-N-acetylmuramoyl-L-alanine (R03193, EC 6.3.2.8). Catalysed by UDP-N-acetylmuramate--alanine ligase: kam1_1424.
2',3'-Cyclic AMP <=> 3'-AMP. 2',3'-Cyclic AMP + H2O <=> 3'-AMP (R03537, EC 3.1.4.16). Catalysed by 2',3'-cyclic-nucleotide 2'-phosphodiesterase: kam1_1874.
2',3'-Cyclic UMP <=> 3'-UMP. 2',3'-Cyclic UMP + H2O <=> 3'-UMP (R03538, EC 3.1.4.16). Catalysed by 2',3'-cyclic-nucleotide 2'-phosphodiesterase: kam1_1874.
Cyanate <=> Carbamate. Cyanate + H+ + HCO3- <=> CO2 + Carbamate (R03546, EC 4.2.1.104). Catalysed by cyanate lyase: kam1_1704.
Carbamate <=> Carbamoyl phosphate. ATP + Carbamate <=> ADP + Carbamoyl phosphate (R01395, EC 6.3.5.5). Catalysed by carbamoyl-phosphate synthase large subunit: kam1_386, kam1_387; carbamoyl-phosphate synthase small subunit: kam1_1607.
D-Allose 6-phosphate <=> D-Allulose 6-phosphate (R09030, EC 5.3.1.6). Catalysed by ribose 5-phosphate isomerase B: rpiB.
L-Selenocysteine <=> L-Alanine + Hydrogen selenide. L-Selenocysteine + Reduced acceptor <=> Hydrogen selenide + L-Alanine + Acceptor (R03599, EC 4.4.1.16). Catalysed by cysteine desulfurase / selenocysteine lyase: kam1_1860.
Phylloquinone <=> Phylloquinol. Phylloquinone + NADH + H+ <=> Phylloquinol + NAD+ (R03816, EC 1.6.5.2). Catalysed by NAD(P)H dehydrogenase (quinone): kam1_1352.
Glutaminyl-tRNA <=> L-Glutamyl-tRNA(Gln). Glutaminyl-tRNA + L-Glutamate + Orthophosphate + ADP <=> L-Glutamyl-tRNA(Gln) + L-Glutamine + ATP + H2O (R03905, EC 6.3.5.7). Catalysed by aspartyl-tRNA(Asn)/glutamyl-tRNA(Gln) amidotransferase subunit A: kam1_1703, kam1_1727; aspartyl-tRNA(Asn)/glutamyl-tRNA(Gln) amidotransferase subunit B: kam1_1728; aspartyl-tRNA(Asn)/glutamyl-tRNA(Gln) amidotransferase subunit C: kam1_1726.
L-Glutamyl-tRNA(Gln) <=> L-Glutamate. ATP + L-Glutamate + tRNA(Gln) <=> AMP + Diphosphate + L-Glutamyl-tRNA(Gln) (R03651, EC 6.1.1.24). Catalysed by nondiscriminating glutamyl-tRNA synthetase: kam1_1964.
2',3'-Cyclic CMP <=> 3'-CMP. 2',3'-Cyclic CMP + H2O <=> 3'-CMP (R03929, EC 3.1.4.16). Catalysed by 2',3'-cyclic-nucleotide 2'-phosphodiesterase: kam1_1874.
Phenylpropanoate <=> cis-3-(Carboxy-ethyl)-3,5-cyclo-hexadiene-1,2-diol. Phenylpropanoate + Oxygen + NADH + H+ <=> cis-3-(Carboxy-ethyl)-3,5-cyclo-hexadiene-1,2-diol + NAD+ (R06782, EC 1.14.12.19). Catalysed by 3-phenylpropionate/trans-cinnamate dioxygenase ferredoxin reductase component: kam1_1275; 3-phenylpropionate/trans-cinnamate dioxygenase ferredoxin component: kam1_2161.
Selenohomocysteine <=> L-Selenomethionine. Selenohomocysteine + 5-Methyltetrahydropteroyltri-L-glutamate <=> L-Selenomethionine + Tetrahydropteroyltri-L-glutamate (R09365, EC 2.1.1.13, 2.1.1.14). Catalysed by 5-methyltetrahydropteroyltriglutamate--homocysteine methyltransferase: kam1_1890; methionine synthase / methylenetetrahydrofolate reductase (NADH): kam1_729.
L-Selenomethionine <=> Selenomethionyl-tRNA(Met). ATP + L-Selenomethionine + tRNA(Met) <=> AMP + Diphosphate + Selenomethionyl-tRNA(Met) (R04773, EC 6.1.1.10). Catalysed by methionyl-tRNA synthetase: kam1_77.
2',3'-Cyclic GMP <=> Guanosine 3'-phosphate. 2',3'-Cyclic GMP + H2O <=> Guanosine 3'-phosphate (R05135, EC 3.1.4.16). Catalysed by 2',3'-cyclic-nucleotide 2'-phosphodiesterase: kam1_1874.
trans-3-Chloroallyl aldehyde <=> trans-3-Chloro-2-propene-1-ol. trans-3-Chloro-2-propene-1-ol + NAD+ <=> trans-3-Chloroallyl aldehyde + NADH + H+ (R05233, EC 1.1.1.1). Catalysed by alcohol dehydrogenase, propanol-preferring: kam1_1881, kam1_617.
cis-3-Chloroallyl aldehyde <=> cis-3-Chloro-2-propene-1-ol. cis-3-Chloro-2-propene-1-ol + NAD+ <=> cis-3-Chloroallyl aldehyde + NADH + H+ (R05234, EC 1.1.1.1). Catalysed by alcohol dehydrogenase, propanol-preferring: kam1_1881, kam1_617.
cis-2-Chloro-4-carboxymethylenebut-2-en-1,4-olide <=> 2-Chloromaleylacetate. cis-2-Chloro-4-carboxymethylenebut-2-en-1,4-olide + H2O <=> 2-Chloromaleylacetate (R05511, EC 3.1.1.45). Catalysed by carboxymethylenebutenolidase: kam1_558.
4-Fluoromuconolactone <=> 2-Maleylacetate. 4-Fluoromuconolactone + H2O <=> 2-Maleylacetate + Hydrofluoric acid (R08121, EC 3.1.1.45). Catalysed by carboxymethylenebutenolidase: kam1_558.
Linamarin <=> Acetone cyanohydrin. Linamarin + H2O <=> Acetone cyanohydrin + beta-D-Glucose (R10040, EC 3.2.1.21). Catalysed by beta-glucosidase: kam1_1968; beta-glucosidase: kam1_979.
(S)-2-Aminobutanoate <=> 2-Oxobutanoate. (S)-2-Aminobutanoate + 2-Oxoglutarate <=> 2-Oxobutanoate + L-Glutamate (R10991, EC 2.6.1.42). Catalysed by branched-chain amino acid aminotransferase: kam1_1944.
Acyl-[acyl-carrier protein] <=> Acyl phosphate. Acyl-[acyl-carrier protein] + Orthophosphate <=> Acyl phosphate + Acyl-carrier protein (R12240, EC 2.3.1.274). Catalysed by phosphate acyltransferase: kam1_1205.
UDP-N-acetylmuramoyl-L-alanine <=> UDP-N-acetyl-alpha-D-muramoyl-L-alanyl-L-glutamate. ATP + UDP-N-acetylmuramoyl-L-alanine + L-Glutamate <=> ADP + Orthophosphate + UDP-N-acetyl-alpha-D-muramoyl-L-alanyl-L-glutamate (R12272, EC 6.3.2.53). Catalysed by UDP-N-acetylmuramoyl-L-alanine---L-glutamate ligase: kam1_2041.
UDP-N-acetyl-alpha-D-muramoyl-L-alanyl-L-glutamate <=> UDP-N-acetylmuramoyl-L-alanyl-D-glutamate. ATP + UDP-N-acetyl-alpha-D-muramoyl-L-alanyl-L-glutamate + H2O <=> AMP + Diphosphate + UDP-N-acetylmuramoyl-L-alanyl-D-glutamate (R12271, EC 5.1.1.23). Catalysed by UDP-N-acetyl-alpha-D-muramoyl-L-alanyl-L-glutamate epimerase: kam1_2042.
Daidzin <=> Daidzein. Daidzin + H2O <=> Daidzein + beta-D-Glucose (R13051, EC 3.2.1.21). Catalysed by beta-glucosidase: kam1_1968; beta-glucosidase: kam1_979.
Acyl-[acyl-carrier protein] + Malonyl-[acyl-carrier protein] <=> 3-Oxoacyl-[acyl-carrier protein] + CO2 + Acyl-carrier protein (R02768, EC 2.3.1.179). Catalysed by 3-oxoacyl-[acyl-carrier-protein] synthase II: kam1_587.

Other genes on the map:
kam1_362: cytochrome c oxidase cbb3-type subunit 1 [K00404; EC 7.1.1.9]
kam1_364: cytochrome c oxidase cbb3-type subunit 2 [K00405]
kam1_1566: H+-transporting ATPase [K01535; EC 7.1.2.1]
atpB (kam1_2118): F-type H+-transporting ATPase subunit a [K02108]
kam1_915: ATP synthase F0 subcomplex A subunit [K02108]
kam1_2120: F-type H+-transporting ATPase subunit b [K02109]
kam1_917: ATP synthase F0 subcomplex B subunit [K02109]
atpE (kam1_2119): F-type H+-transporting ATPase subunit c [K02110]
atpE1 (kam1_916): ATP synthase F0 subcomplex C subunit [K02110]
atpA (kam1_2122): F-type H+-transporting ATPase subunit alpha [K02111; EC 7.1.2.2, 7.2.2.1]
kam1_918: F-type H+-transporting ATPase subunit alpha [K02111; EC 7.1.2.2, 7.2.2.1]
atpD2 (kam1_2124): F-type H+-transporting ATPase subunit beta [K02112; EC 7.1.2.2, 7.2.2.1]
atpD1 (kam1_912): F-type H+-transporting ATPase subunit beta [K02112; EC 7.1.2.2, 7.2.2.1]
kam1_2121: F-type H+-transporting ATPase subunit delta [K02113]
kam1_2125: F-type H+-transporting ATPase subunit epsilon [K02114]
kam1_913: F-type H+-transporting ATPase subunit epsilon [K02114]
kam1_2123: F-type H+-transporting ATPase subunit gamma [K02115]
kam1_919: F-type H+-transporting ATPase subunit gamma [K02115]
cyoB2 (kam1_1072): cytochrome c oxidase subunit 1 [K02274; EC 7.1.1.9]
kam1_1884: cytochrome c oxidase subunit 1 [K02274; EC 7.1.1.9]
cyoB1 (kam1_366): cytochrome c oxidase subunit 1 [K02274; EC 7.1.1.9]
kam1_1071: cytochrome c oxidase subunit 2 [K02275; EC 7.1.1.9]
cyoA (kam1_372): cytochrome c oxidase subunit 2 [K02275; EC 7.1.1.9]
cyoC (kam1_367): cytochrome c oxidase subunit 3 [K02276; EC 7.1.1.9]
kam1_368: cytochrome c oxidase subunit IV [K02277; EC 7.1.1.9]
kam1_1918: heptosyltransferase-1/heptosyltransferase-2 [K02841; EC 2.4.99.23]
kam1_417: heptosyltransferase-2 [K02843; EC 2.4.99.24]
kam1_549: UDP-glucose:(heptosyl)LPS alpha-1,3-glucosyltransferase [K02844; EC 2.4.1.-]
kam1_126: NADH dehydrogenase FAD-containing subunit [K03885; EC 1.6.5.9]
kam1_1746: penicillin-binding protein 2 [K05515; EC 3.4.16.4]
kam1_1576: D-alanyl-D-alanine carboxypeptidase (penicillin-binding protein 5/6) [K07258; EC 3.4.16.4]
kam1_889: D-alanyl-D-alanine carboxypeptidase (penicillin-binding protein 5/6) [K07258; EC 3.4.16.4]
kam1_1016: amino acid ABC transporter substrate-binding protein (PAAT family) [K16254]

The pathway described above: Metabolic pathways - Methylacidiphilum kamchatkense
KEGG pathway mkc01100

Modules complete in this genome:
Lysine biosynthesis, DAP aminotransferase pathway, aspartate => lysine (M00527)
Valine/isoleucine biosynthesis, pyruvate => valine / 2-oxobutanoate => isoleucine (M00019)
Cysteine biosynthesis, serine => cysteine (M00021)
Tryptophan biosynthesis, chorismate => tryptophan (M00023)
GABA (gamma-Aminobutyrate) shunt (M00027)
Ornithine biosynthesis, glutamate => ornithine (M00028)
Pyrimidine degradation, uracil => beta-alanine, thymine => 3-aminoisobutanoate (M00046)
De novo purine biosynthesis, PRPP + glutamine => IMP (M00048)
ADP-LDmanHep biosynthesis, sedoheptulose-7P => ADP-LDmanHep (M00064)
C1-unit interconversion, prokaryotes (M00140)
NADH:quinone oxidoreductase, prokaryotes (M00144)
Citrate cycle, first carbon oxidation, oxaloacetate => 2-oxoglutarate (M00010)
Citrate cycle, second carbon oxidation, 2-oxoglutarate => oxaloacetate (M00011)
Glyoxylate cycle (M00012)
Glycolysis, core module involving three-carbon compounds (M00002)
Gluconeogenesis, oxaloacetate => fructose-6P (M00003)
Pentose phosphate pathway (Pentose phosphate cycle) (M00004)
PRPP biosynthesis, ribose-5P => PRPP (M00005)
Pentose phosphate pathway, oxidative phase, glucose-6P => ribulose-5P (M00006)
Glycolysis (Embden-Meyerhof pathway), glucose => pyruvate (M00001)
NAD biosynthesis, aspartate => quinolinate => NAD (M00115)
Pentose phosphate pathway, non-oxidative phase, fructose-6P => ribose-5P (M00007)
Citrate cycle (TCA cycle, Krebs cycle) (M00009)
Threonine biosynthesis, aspartate => homoserine => threonine (M00018)
Biotin biosynthesis, pimeloyl-ACP/CoA => biotin (M00123)
Assimilatory sulfate reduction, sulfate => H2S (M00176)
Cytochrome c oxidase, prokaryotes (M00155)
Glycine cleavage system (M00621)
Assimilatory nitrate reduction, nitrate => ammonia (M00531)
Trehalose biosynthesis, D-glucose-1P => trehalose (M00565)
F-type ATPase, prokaryotes and chloroplasts (M00157)
Leucine biosynthesis, 2-oxoisovalerate => 2-oxoisocaproate (M00432)
Methane oxidation, methanotroph, methane => formaldehyde (M00174)
Fatty acid biosynthesis, initiation (M00082)
Fatty acid biosynthesis, elongation (M00083)
CAM (Crassulacean acid metabolism), dark (M00168)
Pyruvate oxidation, pyruvate => acetyl-CoA (M00307)
Phosphatidylethanolamine (PE) biosynthesis, PA => PS => PE (M00093)
Reductive pentose phosphate cycle (Calvin cycle) (M00165)
Nitrogen fixation, nitrogen => ammonia (M00175)
Arginine biosynthesis, ornithine => arginine (M00844)
Glycogen biosynthesis, glucose-1P => glycogen/starch (M00854)
Molybdenum cofactor biosynthesis, GTP => molybdenum cofactor (M00880)
Proline degradation, proline => glutamate (M00970)
UDP-GlcNAc biosynthesis, prokaryotes, Fru-6P => UDP-GlcNAc (M00909)
UDP-GlcA/GalA biosynthesis, UDP-Glc => UDP-GlcA => UDP-GalA (M00999)
Methylcitrate cycle (M00982)
